A KEGG organism pathway
Organism: Burkholderia pseudomallei NCTC 13179 (Prokaryotes > Bacteria > Betaproteobacteria > Burkholderia) (part 1 of 10)
The steps and any description are KEGG's general ones. This genome's genes are matched to them by orthology.

Reaction sequence 1:
1) Acetyl-[acyl-carrier protein] + Malonyl-[acyl-carrier protein] <=> Acetoacetyl-[acp]. Acetyl-[acyl-carrier protein] + Malonyl-[acyl-carrier protein] <=> Acetoacetyl-[acp] + CO2 + Acyl-carrier protein (R04355, EC 2.3.1.179). Catalysed by 3-oxoacyl-[acyl-carrier-protein] synthase II: fabF (BBK_2515).
2) Acetoacetyl-[acp] <=> (3R)-3-Hydroxybutanoyl-[acyl-carrier protein]. (3R)-3-Hydroxybutanoyl-[acyl-carrier protein] + NADP+ <=> Acetoacetyl-[acp] + NADPH + H+ (R04533, EC 1.1.1.100). Catalysed by 3-oxoacyl-[acyl-carrier protein] reductase: fabG (BBK_2513), BBK_3572, BBK_368, BBK_3724, BBK_498, BBK_5852.
3) (3R)-3-Hydroxybutanoyl-[acyl-carrier protein] <=> But-2-enoyl-[acyl-carrier protein]. (3R)-3-Hydroxybutanoyl-[acyl-carrier protein] <=> But-2-enoyl-[acyl-carrier protein] + H2O (R04428, EC 4.2.1.59). Catalysed by 3-hydroxyacyl-[acyl-carrier-protein] dehydratase: fabZ (BBK_2816).
4) But-2-enoyl-[acyl-carrier protein] <=> Butyryl-[acp]. Butyryl-[acp] + NAD+ <=> But-2-enoyl-[acyl-carrier protein] + NADH + H+ (R04429, EC 1.3.1.9). Catalysed by enoyl-[acyl-carrier protein] reductase I: fabI (BBK_2754), fabI (BBK_3765); enoyl-[acyl-carrier protein] reductase / trans-2-enoyl-CoA reductase (NAD+): BBK_66. Alternatively: Butyryl-[acp] + NADP+ <=> But-2-enoyl-[acyl-carrier protein] + NADPH + H+ (R04430, EC 1.3.1.10). Catalysed by enoyl-[acyl-carrier protein] reductase I: fabI.
5) Butyryl-[acp] + Malonyl-[acyl-carrier protein] <=> 3-Oxohexanoyl-[acp]. Butyryl-[acp] + Malonyl-[acyl-carrier protein] <=> 3-Oxohexanoyl-[acp] + CO2 + Acyl-carrier protein (R04952, EC 2.3.1.179). Catalysed by 3-oxoacyl-[acyl-carrier-protein] synthase II: fabF.
6) 3-Oxohexanoyl-[acp] <=> (3R)-3-Hydroxyhexanoyl-[acyl-carrier protein]. (3R)-3-Hydroxyhexanoyl-[acyl-carrier protein] + NADP+ <=> 3-Oxohexanoyl-[acp] + NADPH + H+ (R04953, EC 1.1.1.100). Catalysed by 3-oxoacyl-[acyl-carrier protein] reductase: fabG, BBK_3572, BBK_368, BBK_3724, BBK_498, BBK_5852.
7) (3R)-3-Hydroxyhexanoyl-[acyl-carrier protein] <=> trans-Hex-2-enoyl-[acp]. (3R)-3-Hydroxyhexanoyl-[acyl-carrier protein] <=> trans-Hex-2-enoyl-[acp] + H2O (R04954, EC 4.2.1.59). Catalysed by 3-hydroxyacyl-[acyl-carrier-protein] dehydratase: fabZ.
8) trans-Hex-2-enoyl-[acp] <=> Hexanoyl-[acp]. Hexanoyl-[acp] + NAD+ <=> trans-Hex-2-enoyl-[acp] + NADH + H+ (R04955, EC 1.3.1.9). Catalysed by enoyl-[acyl-carrier protein] reductase I: fabI; enoyl-[acyl-carrier protein] reductase / trans-2-enoyl-CoA reductase (NAD+): BBK_66. Alternatively: Hexanoyl-[acp] + NADP+ <=> trans-Hex-2-enoyl-[acp] + NADPH + H+ (R04956, EC 1.3.1.10). Catalysed by enoyl-[acyl-carrier protein] reductase I: fabI.
9) Hexanoyl-[acp] + Malonyl-[acyl-carrier protein] <=> 3-Oxooctanoyl-[acp]. Hexanoyl-[acp] + Malonyl-[acyl-carrier protein] <=> 3-Oxooctanoyl-[acp] + CO2 + Acyl-carrier protein (R04957, EC 2.3.1.179). Catalysed by 3-oxoacyl-[acyl-carrier-protein] synthase II: fabF.
10) 3-Oxooctanoyl-[acp] <=> (3R)-3-Hydroxyoctanoyl-[acyl-carrier protein]. (3R)-3-Hydroxyoctanoyl-[acyl-carrier protein] + NADP+ <=> 3-Oxooctanoyl-[acp] + NADPH + H+ (R04536, EC 1.1.1.100). Catalysed by 3-oxoacyl-[acyl-carrier protein] reductase: fabG, BBK_3572, BBK_368, BBK_3724, BBK_498, BBK_5852.
11) (3R)-3-Hydroxyoctanoyl-[acyl-carrier protein] <=> trans-Oct-2-enoyl-[acp]. (3R)-3-Hydroxyoctanoyl-[acyl-carrier protein] <=> trans-Oct-2-enoyl-[acp] + H2O (R04537, EC 4.2.1.59). Catalysed by 3-hydroxyacyl-[acyl-carrier-protein] dehydratase: fabZ.
12) trans-Oct-2-enoyl-[acp] <=> Octanoyl-[acp]. Octanoyl-[acp] + NAD+ <=> trans-Oct-2-enoyl-[acp] + NADH + H+ (R04958, EC 1.3.1.9). Catalysed by enoyl-[acyl-carrier protein] reductase I: fabI; enoyl-[acyl-carrier protein] reductase / trans-2-enoyl-CoA reductase (NAD+): BBK_66. Alternatively: Octanoyl-[acp] + NADP+ <=> trans-Oct-2-enoyl-[acp] + NADPH + H+ (R04959, EC 1.3.1.10). Catalysed by enoyl-[acyl-carrier protein] reductase I: fabI.
13) Octanoyl-[acp] + Malonyl-[acyl-carrier protein] <=> 3-Oxodecanoyl-[acp]. Octanoyl-[acp] + Malonyl-[acyl-carrier protein] <=> 3-Oxodecanoyl-[acp] + CO2 + Acyl-carrier protein (R04960, EC 2.3.1.179). Catalysed by 3-oxoacyl-[acyl-carrier-protein] synthase II: fabF.
14) 3-Oxodecanoyl-[acp] <=> (3R)-3-Hydroxydecanoyl-[acyl-carrier protein]. (3R)-3-Hydroxydecanoyl-[acyl-carrier protein] + NADP+ <=> 3-Oxodecanoyl-[acp] + NADPH (R04534, EC 1.1.1.100). Catalysed by 3-oxoacyl-[acyl-carrier protein] reductase: fabG, BBK_3572, BBK_368, BBK_3724, BBK_498, BBK_5852.
15) (3R)-3-Hydroxydecanoyl-[acyl-carrier protein] <=> trans-Dec-2-enoyl-[acp]. (3R)-3-Hydroxydecanoyl-[acyl-carrier protein] <=> trans-Dec-2-enoyl-[acp] + H2O (R04535, EC 4.2.1.59). Catalysed by 3-hydroxyacyl-[acyl-carrier-protein] dehydratase: fabZ.
16) trans-Dec-2-enoyl-[acp] <=> Decanoyl-[acp]. Decanoyl-[acp] + NAD+ <=> trans-Dec-2-enoyl-[acp] + NADH + H+ (R04961, EC 1.3.1.9). Catalysed by enoyl-[acyl-carrier protein] reductase I: fabI; enoyl-[acyl-carrier protein] reductase / trans-2-enoyl-CoA reductase (NAD+): BBK_66. Alternatively: Decanoyl-[acp] + NADP+ <=> trans-Dec-2-enoyl-[acp] + NADPH + H+ (R04962, EC 1.3.1.10). Catalysed by enoyl-[acyl-carrier protein] reductase I: fabI.
17) Decanoyl-[acp] + Malonyl-[acyl-carrier protein] <=> 3-Oxododecanoyl-[acp]. Decanoyl-[acp] + Malonyl-[acyl-carrier protein] <=> 3-Oxododecanoyl-[acp] + CO2 + Acyl-carrier protein (R04963, EC 2.3.1.179). Catalysed by 3-oxoacyl-[acyl-carrier-protein] synthase II: fabF.
18) 3-Oxododecanoyl-[acp] <=> (3R)-3-Hydroxydodecanoyl-[acyl-carrier protein]. (3R)-3-Hydroxydodecanoyl-[acyl-carrier protein] + NADP+ <=> 3-Oxododecanoyl-[acp] + NADPH + H+ (R04964, EC 1.1.1.100). Catalysed by 3-oxoacyl-[acyl-carrier protein] reductase: fabG, BBK_3572, BBK_368, BBK_3724, BBK_498, BBK_5852.
19) (3R)-3-Hydroxydodecanoyl-[acyl-carrier protein] <=> trans-Dodec-2-enoyl-[acp]. (3R)-3-Hydroxydodecanoyl-[acyl-carrier protein] <=> trans-Dodec-2-enoyl-[acp] + H2O (R04965, EC 4.2.1.59). Catalysed by 3-hydroxyacyl-[acyl-carrier-protein] dehydratase: fabZ.
20) trans-Dodec-2-enoyl-[acp] <=> Dodecanoyl-[acyl-carrier protein]. Dodecanoyl-[acyl-carrier protein] + NAD+ <=> trans-Dodec-2-enoyl-[acp] + NADH + H+ (R04724, EC 1.3.1.9). Catalysed by enoyl-[acyl-carrier protein] reductase I: fabI; enoyl-[acyl-carrier protein] reductase / trans-2-enoyl-CoA reductase (NAD+): BBK_66. Alternatively: Dodecanoyl-[acyl-carrier protein] + NADP+ <=> trans-Dodec-2-enoyl-[acp] + NADPH + H+ (R04725, EC 1.3.1.10). Catalysed by enoyl-[acyl-carrier protein] reductase I: fabI.
21) Dodecanoyl-[acyl-carrier protein] + Malonyl-[acyl-carrier protein] <=> 3-Oxotetradecanoyl-[acp]. Dodecanoyl-[acyl-carrier protein] + Malonyl-[acyl-carrier protein] <=> 3-Oxotetradecanoyl-[acp] + CO2 + Acyl-carrier protein (R04726, EC 2.3.1.179). Catalysed by 3-oxoacyl-[acyl-carrier-protein] synthase II: fabF.
22) 3-Oxotetradecanoyl-[acp] <=> (3R)-3-Hydroxytetradecanoyl-[acyl-carrier protein]. (3R)-3-Hydroxytetradecanoyl-[acyl-carrier protein] + NADP+ <=> 3-Oxotetradecanoyl-[acp] + NADPH + H+ (R04566, EC 1.1.1.100). Catalysed by 3-oxoacyl-[acyl-carrier protein] reductase: fabG, BBK_3572, BBK_368, BBK_3724, BBK_498, BBK_5852.
23) (3R)-3-Hydroxytetradecanoyl-[acyl-carrier protein] <=> trans-Tetradec-2-enoyl-[acp]. (3R)-3-Hydroxytetradecanoyl-[acyl-carrier protein] <=> trans-Tetradec-2-enoyl-[acp] + H2O (R04568, EC 4.2.1.59). Catalysed by 3-hydroxyacyl-[acyl-carrier-protein] dehydratase: fabZ.
24) trans-Tetradec-2-enoyl-[acp] <=> Tetradecanoyl-[acp]. Tetradecanoyl-[acp] + NAD+ <=> trans-Tetradec-2-enoyl-[acp] + NADH + H+ (R04966, EC 1.3.1.9). Catalysed by enoyl-[acyl-carrier protein] reductase I: fabI; enoyl-[acyl-carrier protein] reductase / trans-2-enoyl-CoA reductase (NAD+): BBK_66. Alternatively: Tetradecanoyl-[acp] + NADP+ <=> trans-Tetradec-2-enoyl-[acp] + NADPH + H+ (R04967, EC 1.3.1.10). Catalysed by enoyl-[acyl-carrier protein] reductase I: fabI.
25) Tetradecanoyl-[acp] + Malonyl-[acyl-carrier protein] <=> 3-Oxohexadecanoyl-[acp]. Tetradecanoyl-[acp] + Malonyl-[acyl-carrier protein] <=> 3-Oxohexadecanoyl-[acp] + CO2 + Acyl-carrier protein (R04968, EC 2.3.1.179). Catalysed by 3-oxoacyl-[acyl-carrier-protein] synthase II: fabF.
26) 3-Oxohexadecanoyl-[acp] <=> (3R)-3-Hydroxypalmitoyl-[acyl-carrier protein]. (3R)-3-Hydroxypalmitoyl-[acyl-carrier protein] + NADP+ <=> 3-Oxohexadecanoyl-[acp] + NADPH + H+ (R04543, EC 1.1.1.100). Catalysed by 3-oxoacyl-[acyl-carrier protein] reductase: fabG, BBK_3572, BBK_368, BBK_3724, BBK_498, BBK_5852.
27) (3R)-3-Hydroxypalmitoyl-[acyl-carrier protein] <=> trans-Hexadec-2-enoyl-[acp]. (3R)-3-Hydroxypalmitoyl-[acyl-carrier protein] <=> trans-Hexadec-2-enoyl-[acp] + H2O (R04544, EC 4.2.1.59). Catalysed by 3-hydroxyacyl-[acyl-carrier-protein] dehydratase: fabZ.
28) trans-Hexadec-2-enoyl-[acp] <=> Hexadecanoyl-[acp]. Hexadecanoyl-[acp] + NAD+ <=> trans-Hexadec-2-enoyl-[acp] + NADH + H+ (R04969, EC 1.3.1.9). Catalysed by enoyl-[acyl-carrier protein] reductase I: fabI; enoyl-[acyl-carrier protein] reductase / trans-2-enoyl-CoA reductase (NAD+): BBK_66. Alternatively: Hexadecanoyl-[acp] + NADP+ <=> trans-Hexadec-2-enoyl-[acp] + NADPH + H+ (R04970, EC 1.3.1.10). Catalysed by enoyl-[acyl-carrier protein] reductase I: fabI.

Reaction sequence 2:
1) Palmitoyl-CoA <=> trans-Hexadec-2-enoyl-CoA. Palmitoyl-CoA + FAD <=> trans-Hexadec-2-enoyl-CoA + FADH2 (R01279, EC 1.3.8.7). Catalysed by acyl-CoA dehydrogenase: BBK_299, BBK_4591, BBK_4780, BBK_871, BBK_979.
2) trans-Hexadec-2-enoyl-CoA <=> (S)-3-Hydroxyhexadecanoyl-CoA. (S)-3-Hydroxyhexadecanoyl-CoA <=> trans-Hexadec-2-enoyl-CoA + H2O (R04738, EC 4.2.1.17). Catalysed by enoyl-CoA hydratase: BBK_1873; 3-hydroxyacyl-CoA dehydrogenase / enoyl-CoA hydratase / 3-hydroxybutyryl-CoA epimerase: BBK_1369.
3) (S)-3-Hydroxyhexadecanoyl-CoA <=> 3-Oxopalmitoyl-CoA. (S)-3-Hydroxyhexadecanoyl-CoA + NAD+ <=> 3-Oxopalmitoyl-CoA + NADH + H+ (R04737, EC 1.1.1.35). Catalysed by 3-hydroxyacyl-CoA dehydrogenase / enoyl-CoA hydratase / 3-hydroxybutyryl-CoA epimerase: BBK_1369; 3-hydroxyacyl-CoA dehydrogenase: BBK_1044, BBK_2919, BBK_836.
4) 3-Oxopalmitoyl-CoA <=> Tetradecanoyl-CoA + Acetyl-CoA. Tetradecanoyl-CoA + Acetyl-CoA <=> CoA + 3-Oxopalmitoyl-CoA (R03991, EC 2.3.1.16). Catalysed by acetyl-CoA acyltransferase: BBK_835.
5) Tetradecanoyl-CoA <=> trans-Tetradec-2-enoyl-CoA. Tetradecanoyl-CoA + FAD <=> trans-Tetradec-2-enoyl-CoA + FADH2 (R03990, EC 1.3.8.7). Catalysed by acyl-CoA dehydrogenase: BBK_299, BBK_4591, BBK_4780, BBK_871, BBK_979.
6) trans-Tetradec-2-enoyl-CoA <=> (S)-3-Hydroxytetradecanoyl-CoA. (S)-3-Hydroxytetradecanoyl-CoA <=> trans-Tetradec-2-enoyl-CoA + H2O (R04740, EC 4.2.1.17). Catalysed by enoyl-CoA hydratase: BBK_1873; 3-hydroxyacyl-CoA dehydrogenase / enoyl-CoA hydratase / 3-hydroxybutyryl-CoA epimerase: BBK_1369.
7) (S)-3-Hydroxytetradecanoyl-CoA <=> 3-Oxotetradecanoyl-CoA. (S)-3-Hydroxytetradecanoyl-CoA + NAD+ <=> 3-Oxotetradecanoyl-CoA + NADH (R04739, EC 1.1.1.35). Catalysed by 3-hydroxyacyl-CoA dehydrogenase / enoyl-CoA hydratase / 3-hydroxybutyryl-CoA epimerase: BBK_1369; 3-hydroxyacyl-CoA dehydrogenase: BBK_1044, BBK_2919, BBK_836.
8) 3-Oxotetradecanoyl-CoA <=> Lauroyl-CoA + Acetyl-CoA. Lauroyl-CoA + Acetyl-CoA <=> CoA + 3-Oxotetradecanoyl-CoA (R03858, EC 2.3.1.16). Catalysed by acetyl-CoA acyltransferase: BBK_835.
9) Lauroyl-CoA <=> 2-trans-Dodecenoyl-CoA. Lauroyl-CoA + FAD <=> 2-trans-Dodecenoyl-CoA + FADH2 (R03857, EC 1.3.8.7). Catalysed by acyl-CoA dehydrogenase: BBK_299, BBK_4591, BBK_4780, BBK_871, BBK_979.
10) 2-trans-Dodecenoyl-CoA <=> (S)-3-Hydroxydodecanoyl-CoA. (S)-3-Hydroxydodecanoyl-CoA <=> 2-trans-Dodecenoyl-CoA + H2O (R04170, EC 4.2.1.17). Catalysed by enoyl-CoA hydratase: BBK_1873; 3-hydroxyacyl-CoA dehydrogenase / enoyl-CoA hydratase / 3-hydroxybutyryl-CoA epimerase: BBK_1369.
11) (S)-3-Hydroxydodecanoyl-CoA <=> 3-Oxododecanoyl-CoA. (S)-3-Hydroxydodecanoyl-CoA + NAD+ <=> 3-Oxododecanoyl-CoA + NADH + H+ (R04741, EC 1.1.1.35). Catalysed by 3-hydroxyacyl-CoA dehydrogenase / enoyl-CoA hydratase / 3-hydroxybutyryl-CoA epimerase: BBK_1369; 3-hydroxyacyl-CoA dehydrogenase: BBK_1044, BBK_2919, BBK_836.
12) 3-Oxododecanoyl-CoA <=> Decanoyl-CoA + Acetyl-CoA. Decanoyl-CoA + Acetyl-CoA <=> CoA + 3-Oxododecanoyl-CoA (R04742, EC 2.3.1.16). Catalysed by acetyl-CoA acyltransferase: BBK_835.
13) Decanoyl-CoA <=> trans-Dec-2-enoyl-CoA. Decanoyl-CoA + FAD <=> trans-Dec-2-enoyl-CoA + FADH2 (R04754, EC 1.3.8.7). Catalysed by acyl-CoA dehydrogenase: BBK_299, BBK_4591, BBK_4780, BBK_871, BBK_979.
14) trans-Dec-2-enoyl-CoA <=> (S)-Hydroxydecanoyl-CoA. (S)-Hydroxydecanoyl-CoA <=> trans-Dec-2-enoyl-CoA + H2O (R04744, EC 4.2.1.17). Catalysed by enoyl-CoA hydratase: BBK_1873; 3-hydroxyacyl-CoA dehydrogenase / enoyl-CoA hydratase / 3-hydroxybutyryl-CoA epimerase: BBK_1369.
15) (S)-Hydroxydecanoyl-CoA <=> 3-Oxodecanoyl-CoA. (S)-Hydroxydecanoyl-CoA + NAD+ <=> 3-Oxodecanoyl-CoA + NADH + H+ (R04743, EC 1.1.1.35). Catalysed by 3-hydroxyacyl-CoA dehydrogenase: BBK_1044, BBK_2919, BBK_836.
16) 3-Oxodecanoyl-CoA <=> Octanoyl-CoA + Acetyl-CoA. Octanoyl-CoA + Acetyl-CoA <=> CoA + 3-Oxodecanoyl-CoA (R03778, EC 2.3.1.16). Catalysed by acetyl-CoA acyltransferase: BBK_835.
17) Octanoyl-CoA <=> trans-Oct-2-enoyl-CoA. Octanoyl-CoA + FAD <=> trans-Oct-2-enoyl-CoA + FADH2 (R03777, EC 1.3.8.7). Catalysed by acyl-CoA dehydrogenase: BBK_299, BBK_4591, BBK_4780, BBK_871, BBK_979.
18) trans-Oct-2-enoyl-CoA <=> (S)-3-Hydroxyoctanoyl-CoA. (S)-3-Hydroxyoctanoyl-CoA <=> trans-Oct-2-enoyl-CoA + H2O (R04746, EC 4.2.1.17). Catalysed by enoyl-CoA hydratase: BBK_1873; 3-hydroxyacyl-CoA dehydrogenase / enoyl-CoA hydratase / 3-hydroxybutyryl-CoA epimerase: BBK_1369.
19) (S)-3-Hydroxyoctanoyl-CoA <=> 3-Oxooctanoyl-CoA. (S)-3-Hydroxyoctanoyl-CoA + NAD+ <=> 3-Oxooctanoyl-CoA + NADH + H+ (R04745, EC 1.1.1.35). Catalysed by 3-hydroxyacyl-CoA dehydrogenase / enoyl-CoA hydratase / 3-hydroxybutyryl-CoA epimerase: BBK_1369; 3-hydroxyacyl-CoA dehydrogenase: BBK_1044, BBK_2919, BBK_836.
20) 3-Oxooctanoyl-CoA <=> Hexanoyl-CoA + Acetyl-CoA. Hexanoyl-CoA + Acetyl-CoA <=> CoA + 3-Oxooctanoyl-CoA (R04747, EC 2.3.1.16). Catalysed by acetyl-CoA acyltransferase: BBK_835.
21) Hexanoyl-CoA <=> trans-Hex-2-enoyl-CoA. Hexanoyl-CoA + FAD <=> trans-Hex-2-enoyl-CoA + FADH2 (R04751, EC 1.3.8.7). Catalysed by acyl-CoA dehydrogenase: BBK_299, BBK_4591, BBK_4780, BBK_871, BBK_979.
22) trans-Hex-2-enoyl-CoA <=> (S)-Hydroxyhexanoyl-CoA. (S)-Hydroxyhexanoyl-CoA <=> trans-Hex-2-enoyl-CoA + H2O (R04749, EC 4.2.1.17). Catalysed by enoyl-CoA hydratase: BBK_1873; 3-hydroxyacyl-CoA dehydrogenase / enoyl-CoA hydratase / 3-hydroxybutyryl-CoA epimerase: BBK_1369.
23) (S)-Hydroxyhexanoyl-CoA <=> 3-Oxohexanoyl-CoA. (S)-Hydroxyhexanoyl-CoA + NAD+ <=> 3-Oxohexanoyl-CoA + NADH + H+ (R04748, EC 1.1.1.35). Catalysed by 3-hydroxyacyl-CoA dehydrogenase / enoyl-CoA hydratase / 3-hydroxybutyryl-CoA epimerase: BBK_1369; 3-hydroxyacyl-CoA dehydrogenase: BBK_1044, BBK_2919, BBK_836.
24) 3-Oxohexanoyl-CoA <=> Butanoyl-CoA + Acetyl-CoA. Acetyl-CoA + Butanoyl-CoA <=> CoA + 3-Oxohexanoyl-CoA (R01177, EC 2.3.1.16, 2.3.1.9). Catalysed by acetyl-CoA C-acetyltransferase: BBK_1093, BBK_1370, BBK_2921, BBK_3032, BBK_3038; acetyl-CoA acyltransferase: BBK_835.
25) Butanoyl-CoA <=> Crotonoyl-CoA. Butanoyl-CoA + FAD <=> FADH2 + Crotonoyl-CoA (R01175, EC 1.3.8.7). Catalysed by acyl-CoA dehydrogenase: BBK_299, BBK_4591, BBK_4780, BBK_871, BBK_979.
26) Crotonoyl-CoA <=> (S)-3-Hydroxybutanoyl-CoA. (S)-3-Hydroxybutanoyl-CoA <=> Crotonoyl-CoA + H2O (R03026, EC 4.2.1.17). Catalysed by enoyl-CoA hydratase: BBK_1873; 3-hydroxyacyl-CoA dehydrogenase / enoyl-CoA hydratase / 3-hydroxybutyryl-CoA epimerase: BBK_1369.
27) (S)-3-Hydroxybutanoyl-CoA <=> Acetoacetyl-CoA. (S)-3-Hydroxybutanoyl-CoA + NAD+ <=> Acetoacetyl-CoA + NADH + H+ (R01975, EC 1.1.1.35). Catalysed by 3-hydroxyacyl-CoA dehydrogenase / enoyl-CoA hydratase / 3-hydroxybutyryl-CoA epimerase: BBK_1369; 3-hydroxyacyl-CoA dehydrogenase: BBK_1044, BBK_2919, BBK_836.
28) Acetoacetyl-CoA <=> Acetyl-CoA. 2 Acetyl-CoA <=> CoA + Acetoacetyl-CoA (R00238, EC 2.3.1.16, 2.3.1.9). Catalysed by acetyl-CoA C-acetyltransferase: BBK_1093, BBK_1370, BBK_2921, BBK_3032, BBK_3038; acetyl-CoA acyltransferase: BBK_835.

Reaction sequence 3 (genes listed for only part of it):
1) GTP <=> Formamidopyrimidine nucleoside triphosphate. GTP + H2O <=> Formamidopyrimidine nucleoside triphosphate (R00428, EC 3.5.4.16). Catalysed by GTP cyclohydrolase IA: BBK_4128, folE (BBK_5179), BBK_5861; GTP cyclohydrolase IB: BBK_4193, folE2 (BBK_4487).
2) Formamidopyrimidine nucleoside triphosphate <=> 2,5-Diaminopyrimidine nucleoside triphosphate. Formamidopyrimidine nucleoside triphosphate + H2O <=> 2,5-Diaminopyrimidine nucleoside triphosphate + Formate (R05046, EC 3.5.4.16). Catalysed by GTP cyclohydrolase IA: BBK_4128, folE, BBK_5861; GTP cyclohydrolase IB: BBK_4193, folE2.
3) 2,5-Diaminopyrimidine nucleoside triphosphate <=> 2,5-Diamino-6-(5'-triphosphoryl-3',4'-trihydroxy-2'-oxopentyl)-amino-4-oxopyrimidine (R05048, EC 3.5.4.16). Catalysed by GTP cyclohydrolase IA: BBK_4128, folE, BBK_5861; GTP cyclohydrolase IB: BBK_4193, folE2.
4) 2,5-Diamino-6-(5'-triphosphoryl-3',4'-trihydroxy-2'-oxopentyl)-amino-4-oxopyrimidine <=> 7,8-Dihydroneopterin 3'-triphosphate. 7,8-Dihydroneopterin 3'-triphosphate + H2O <=> 2,5-Diamino-6-(5'-triphosphoryl-3',4'-trihydroxy-2'-oxopentyl)-amino-4-oxopyrimidine (R04639, EC 3.5.4.16). Catalysed by GTP cyclohydrolase IA: BBK_4128, folE, BBK_5861; GTP cyclohydrolase IB: BBK_4193, folE2.
5) 7,8-Dihydroneopterin 3'-triphosphate <=> Dihydroneopterin phosphate. 7,8-Dihydroneopterin 3'-triphosphate + H2O <=> Dihydroneopterin phosphate + Diphosphate (R04638, EC 3.6.1.67). Catalysed by dihydroneopterin triphosphate diphosphatase: BBK_840.
6) Dihydroneopterin phosphate <=> 7,8-Dihydroneopterin. Reaction R04621. No gene is listed for this step.
Alternative to steps 5-6: 7,8-Dihydroneopterin 3'-triphosphate <=> 7,8-Dihydroneopterin. 7,8-Dihydroneopterin 3'-triphosphate + 3 H2O <=> 7,8-Dihydroneopterin + 3 Orthophosphate (R04620, EC 3.1.3.1). Catalysed by alkaline phosphatase: BBK_1103, BBK_1104.
7) 7,8-Dihydroneopterin <=> 6-(Hydroxymethyl)-7,8-dihydropterin. 7,8-Dihydroneopterin <=> Glycolaldehyde + 6-(Hydroxymethyl)-7,8-dihydropterin (R03504, EC 4.1.2.25). Catalysed by 7,8-dihydroneopterin aldolase/epimerase/oxygenase: BBK_1149, BBK_3974.
8) 6-(Hydroxymethyl)-7,8-dihydropterin <=> 6-Hydroxymethyl-7,8-dihydropterin diphosphate. ATP + 6-(Hydroxymethyl)-7,8-dihydropterin <=> AMP + 6-Hydroxymethyl-7,8-dihydropterin diphosphate (R03503, EC 2.7.6.3). Catalysed by 2-amino-4-hydroxy-6-hydroxymethyldihydropteridine diphosphokinase: folK (BBK_2108).
9) From the product of step 7: 6-(Hydroxymethyl)-7,8-dihydropterin <=> Dihydropteroate. 6-(Hydroxymethyl)-7,8-dihydropterin + 4-Aminobenzoate <=> Dihydropteroate + H2O (R03066, EC 2.5.1.15). Catalysed by dihydropteroate synthase: folP (BBK_162).
10) From the product of step 8: 6-Hydroxymethyl-7,8-dihydropterin diphosphate <=> Dihydropteroate. 6-Hydroxymethyl-7,8-dihydropterin diphosphate + 4-Aminobenzoate <=> Diphosphate + Dihydropteroate (R03067, EC 2.5.1.15). Catalysed by dihydropteroate synthase: folP.
11) Dihydropteroate <=> Dihydrofolate. ATP + Dihydropteroate + L-Glutamate <=> ADP + Orthophosphate + Dihydrofolate (R02237, EC 6.3.2.12, 6.3.2.17). Catalysed by dihydrofolate synthase / folylpolyglutamate synthase: folC (BBK_4412).
12) Dihydrofolate <=> Tetrahydrofolate. Tetrahydrofolate + NAD+ <=> Dihydrofolate + NADH + H+ (R00936, EC 1.5.1.3). Catalysed by dihydrofolate reductase: BBK_2471. Alternatively: Tetrahydrofolate + NADP+ <=> Dihydrofolate + NADPH + H+ (R00939, EC 1.5.1.3). Catalysed by dihydrofolate reductase: BBK_2471.

Reaction sequence 4:
1) Acetyl-CoA + Oxaloacetate <=> Citrate. Citrate + CoA <=> Acetyl-CoA + H2O + Oxaloacetate (R00351, EC 2.3.3.1, 2.3.3.5). Catalysed by citrate synthase: gltA (BBK_4434), BBK_616; 2-methylcitrate synthase: BBK_5401.
2) Citrate <=> Isocitrate. Citrate <=> cis-Aconitate + H2O (R01325, EC 4.2.1.3). Catalysed by aconitate hydratase: acnA (BBK_4445). Then: Isocitrate <=> cis-Aconitate + H2O (R01900, EC 4.2.1.3). Catalysed by aconitate hydratase: acnA. Alternatively: Citrate <=> Isocitrate (R01324, EC 4.2.1.3). Catalysed by aconitate hydratase: acnA.
3) Isocitrate <=> 2-Oxoglutarate. Isocitrate + NADP+ <=> Oxalosuccinate + NADPH + H+ (R01899, EC 1.1.1.42). Catalysed by isocitrate dehydrogenase: icd (BBK_608). Then: Oxalosuccinate <=> 2-Oxoglutarate + CO2 (R00268, EC 1.1.1.42). Catalysed by isocitrate dehydrogenase: icd. Alternatively: Isocitrate + NADP+ <=> 2-Oxoglutarate + CO2 + NADPH + H+ (R00267, EC 1.1.1.42). Catalysed by isocitrate dehydrogenase: icd.
4) 2-Oxoglutarate + Enzyme N6-(lipoyl)lysine => [Dihydrolipoyllysine-residue succinyltransferase] S-succinyldihydrolipoyllysine. 2-Oxoglutarate + Thiamin diphosphate <=> 3-Carboxy-1-hydroxypropyl-ThPP + CO2 (R00621, EC 1.2.4.2). Catalysed by 2-oxoglutarate dehydrogenase E1 component: sucA (BBK_3407). Then: 3-Carboxy-1-hydroxypropyl-ThPP + Enzyme N6-(lipoyl)lysine <=> [Dihydrolipoyllysine-residue succinyltransferase] S-succinyldihydrolipoyllysine + Thiamin diphosphate (R03316, EC 1.2.4.2). Catalysed by 2-oxoglutarate dehydrogenase E1 component: sucA. Alternatively: 2-Oxoglutarate + Enzyme N6-(lipoyl)lysine <=> [Dihydrolipoyllysine-residue succinyltransferase] S-succinyldihydrolipoyllysine + CO2 (R01700, EC 1.2.4.2). Catalysed by 2-oxoglutarate dehydrogenase E1 component: sucA.
5) [Dihydrolipoyllysine-residue succinyltransferase] S-succinyldihydrolipoyllysine => Succinyl-CoA + Enzyme N6-(dihydrolipoyl)lysine. Succinyl-CoA + Enzyme N6-(dihydrolipoyl)lysine <=> CoA + [Dihydrolipoyllysine-residue succinyltransferase] S-succinyldihydrolipoyllysine (R02570, EC 2.3.1.61). Catalysed by 2-oxoglutarate dehydrogenase E2 component (dihydrolipoamide succinyltransferase): sucB (BBK_3406).
6) Enzyme N6-(dihydrolipoyl)lysine <=> Enzyme N6-(lipoyl)lysine. Enzyme N6-(dihydrolipoyl)lysine + NAD+ <=> Enzyme N6-(lipoyl)lysine + NADH + H+ (R07618, EC 1.8.1.4). Catalysed by dihydrolipoyl dehydrogenase: lpdA (BBK_2659), lpdA (BBK_3405), lpdA (BBK_5050).
7) Succinyl-CoA <=> Succinate. ATP + Succinate + CoA <=> ADP + Orthophosphate + Succinyl-CoA (R00405, EC 6.2.1.5). Catalysed by succinyl-CoA synthetase alpha subunit: sucD (BBK_727); succinyl-CoA synthetase beta subunit: sucC (BBK_728). Alternatively: Succinyl-CoA + Acetate <=> Acetyl-CoA + Succinate (R10343, EC 2.8.3.18). Catalysed by succinyl-CoA:acetate CoA-transferase: BBK_5719.
8) Succinate <=> Fumarate. Quinone + Succinate <=> Hydroquinone + Fumarate (R02164, EC 1.3.5.1). Catalysed by succinate dehydrogenase flavoprotein subunit: sdhA (BBK_4437); succinate dehydrogenase iron-sulfur subunit: BBK_4436, BBK_5041; succinate dehydrogenase cytochrome b subunit: sdhC (BBK_4439); succinate dehydrogenase membrane anchor subunit: sdhD (BBK_4438).
9) Fumarate <=> (S)-Malate. (S)-Malate <=> Fumarate + H2O (R01082, EC 4.2.1.2). Catalysed by fumarate hydratase, class I: BBK_5592; fumarate hydratase, class II: fumC (BBK_2481).
10) (S)-Malate <=> Oxaloacetate. (S)-Malate + NAD+ <=> Oxaloacetate + NADH + H+ (R00342, EC 1.1.1.37). Catalysed by malate dehydrogenase: mdh (BBK_4441).

Reaction sequence 5:
1) 5-Phospho-alpha-D-ribose 1-diphosphate + L-Glutamine <=> 5-Phosphoribosylamine. 5-Phosphoribosylamine + Diphosphate + L-Glutamate <=> L-Glutamine + 5-Phospho-alpha-D-ribose 1-diphosphate + H2O (R01072, EC 2.4.2.14). Catalysed by amidophosphoribosyltransferase: purF (BBK_4409).
2) 5-Phosphoribosylamine <=> 5'-Phosphoribosylglycinamide. ATP + 5-Phosphoribosylamine + Glycine <=> ADP + Orthophosphate + 5'-Phosphoribosylglycinamide (R04144, EC 6.3.4.13). Catalysed by phosphoribosylamine---glycine ligase: purD (BBK_371).
3) 5'-Phosphoribosylglycinamide <=> 5'-Phosphoribosyl-N-formylglycinamide. 10-Formyltetrahydrofolate + 5'-Phosphoribosylglycinamide <=> Tetrahydrofolate + 5'-Phosphoribosyl-N-formylglycinamide (R04325, EC 2.1.2.2). Catalysed by phosphoribosylglycinamide formyltransferase 1: purN (BBK_595). Alternatively: Formate + ATP + 5'-Phosphoribosylglycinamide <=> ADP + Orthophosphate + 5'-Phosphoribosyl-N-formylglycinamide (R06974, EC 6.3.1.21). Catalysed by phosphoribosylglycinamide formyltransferase 2: purT (BBK_404).
4) 5'-Phosphoribosyl-N-formylglycinamide <=> 2-(Formamido)-N1-(5'-phosphoribosyl)acetamidine. ATP + 5'-Phosphoribosyl-N-formylglycinamide + L-Glutamine + H2O <=> ADP + Orthophosphate + 2-(Formamido)-N1-(5'-phosphoribosyl)acetamidine + L-Glutamate (R04463, EC 6.3.5.3). Catalysed by phosphoribosylformylglycinamidine synthase: purL (BBK_2911).
5) 2-(Formamido)-N1-(5'-phosphoribosyl)acetamidine <=> Aminoimidazole ribotide. ATP + 2-(Formamido)-N1-(5'-phosphoribosyl)acetamidine <=> ADP + Orthophosphate + Aminoimidazole ribotide (R04208, EC 6.3.3.1). Catalysed by phosphoribosylformylglycinamidine cyclo-ligase: purM (BBK_2112).
6) Aminoimidazole ribotide <=> 5-Carboxyamino-1-(5-phospho-D-ribosyl)imidazole. ATP + Aminoimidazole ribotide + HCO3- <=> ADP + Orthophosphate + 5-Carboxyamino-1-(5-phospho-D-ribosyl)imidazole (R07404, EC 6.3.4.18). Catalysed by 5-(carboxyamino)imidazole ribonucleotide synthase: purK (BBK_706).
7) 5-Carboxyamino-1-(5-phospho-D-ribosyl)imidazole <=> 1-(5-Phospho-D-ribosyl)-5-amino-4-imidazolecarboxylate (R07405, EC 5.4.99.18). Catalysed by 5-(carboxyamino)imidazole ribonucleotide mutase: purE (BBK_707).
8) 1-(5-Phospho-D-ribosyl)-5-amino-4-imidazolecarboxylate <=> 1-(5'-Phosphoribosyl)-5-amino-4-(N-succinocarboxamide)-imidazole. ATP + 1-(5-Phospho-D-ribosyl)-5-amino-4-imidazolecarboxylate + L-Aspartate <=> ADP + Orthophosphate + 1-(5'-Phosphoribosyl)-5-amino-4-(N-succinocarboxamide)-imidazole (R04591, EC 6.3.2.6). Catalysed by phosphoribosylaminoimidazole-succinocarboxamide synthase: purC (BBK_708).
9) 1-(5'-Phosphoribosyl)-5-amino-4-(N-succinocarboxamide)-imidazole <=> 1-(5'-Phosphoribosyl)-5-amino-4-imidazolecarboxamide. 1-(5'-Phosphoribosyl)-5-amino-4-(N-succinocarboxamide)-imidazole <=> Fumarate + 1-(5'-Phosphoribosyl)-5-amino-4-imidazolecarboxamide (R04559, EC 4.3.2.2). Catalysed by adenylosuccinate lyase: purB (BBK_1994).
10) 1-(5'-Phosphoribosyl)-5-amino-4-imidazolecarboxamide <=> 1-(5'-Phosphoribosyl)-5-formamido-4-imidazolecarboxamide. 10-Formyltetrahydrofolate + 1-(5'-Phosphoribosyl)-5-amino-4-imidazolecarboxamide <=> Tetrahydrofolate + 1-(5'-Phosphoribosyl)-5-formamido-4-imidazolecarboxamide (R04560, EC 2.1.2.3). Catalysed by phosphoribosylaminoimidazolecarboxamide formyltransferase / IMP cyclohydrolase: purH (BBK_2028).
11) 1-(5'-Phosphoribosyl)-5-formamido-4-imidazolecarboxamide <=> IMP. IMP + H2O <=> 1-(5'-Phosphoribosyl)-5-formamido-4-imidazolecarboxamide (R01127, EC 3.5.4.10). Catalysed by phosphoribosylaminoimidazolecarboxamide formyltransferase / IMP cyclohydrolase: purH.

Reaction sequence 6:
1) beta-D-Glucose 6-phosphate <=> D-Glucono-1,5-lactone 6-phosphate. beta-D-Glucose 6-phosphate + NADP+ <=> D-Glucono-1,5-lactone 6-phosphate + NADPH + H+ (R02736, EC 1.1.1.363, 1.1.1.49). Catalysed by glucose-6-phosphate 1-dehydrogenase: zwf (BBK_2340). Alternatively: beta-D-Glucose 6-phosphate + NAD+ <=> D-Glucono-1,5-lactone 6-phosphate + NADH + H+ (R10907, EC 1.1.1.363). Catalysed by glucose-6-phosphate 1-dehydrogenase: zwf.
2) D-Glucono-1,5-lactone 6-phosphate <=> 6-Phospho-D-gluconate. D-Glucono-1,5-lactone 6-phosphate + H2O <=> 6-Phospho-D-gluconate (R02035, EC 3.1.1.31). Catalysed by 6-phosphogluconolactonase: BBK_2339; 6-phosphogluconolactonase: BBK_407.
3) 6-Phospho-D-gluconate <=> D-Ribulose 5-phosphate. 6-Phospho-D-gluconate + NADP+ <=> D-Ribulose 5-phosphate + CO2 + NADPH + H+ (R01528, EC 1.1.1.44). Catalysed by 6-phosphogluconate dehydrogenase: gnd (BBK_4471). Alternatively: 6-Phospho-D-gluconate + NAD+ <=> D-Ribulose 5-phosphate + CO2 + NADH + H+ (R10221, EC 1.1.1.343). Catalysed by 6-phosphogluconate dehydrogenase: gnd.
4) D-Ribulose 5-phosphate <=> D-Xylulose 5-phosphate (R01529, EC 5.1.3.1). Catalysed by ribulose-phosphate 3-epimerase: rpe (BBK_1864).
5) From the product of step 3: D-Ribulose 5-phosphate <=> D-Ribose 5-phosphate. D-Ribose 5-phosphate <=> D-Ribulose 5-phosphate (R01056, EC 5.3.1.6). Catalysed by ribose 5-phosphate isomerase A: rpiA (BBK_3366); ribose 5-phosphate isomerase B: rpiB (BBK_5454).
6) D-Ribose 5-phosphate + D-Xylulose 5-phosphate <=> Sedoheptulose 7-phosphate + D-Glyceraldehyde 3-phosphate. Sedoheptulose 7-phosphate + D-Glyceraldehyde 3-phosphate <=> D-Ribose 5-phosphate + D-Xylulose 5-phosphate (R01641, EC 2.2.1.1). Catalysed by transketolase: tkt (BBK_1969), BBK_2737, BBK_2738.

Name of this pathway: Metabolic pathways - Burkholderia pseudomallei NCTC 13179
KEGG pathway bpk01100
Class: Pathway map
